One subsystem of AGORA2 Streptococcus agalactiae LADL 90 503, a genome-scale metabolic model of Streptococcus agalactiae LADL 90 503, version 2.01: 19 reactions and 23 genes.

1. 1-Pyrroline-4-hydroxy-2-carboxylate aminohydrolase (decyclizing), EC 3.5.4.22
   1-Pyrroline-4-hydroxy-2-carboxylate + H2O + H+ <=> 2,5-Dioxopentanoate + Ammonium  (cytosol)
   Genes: GBS90503_RS05525

2. 5-deoxyadenosine nuclosidase
   5-Deoxyadenosine + H2O => 5-deoxyribose + Adenine  (cytosol)

3. Adenosylmethionine Decarboxylase, EC 4.1.1.50
   S-Adenosyl-L-methionine + H+ => S-Adenosylmethioninamine + CO2  (cytosol)

4. L-Arginine:glycine amidinotransferase
   4-Aminobutanoate + L-arginine <=> 4-Guanidinobutanoate + Ornithine  (cytosol)
   Genes: fsa [WP_000873297.1] or GBS90503_RS10500

5. ornithine transaminase, EC 2.6.1.13
   2-Oxoglutarate + Ornithine => L-Glutamate 5-semialdehyde + L-glutamate  (cytosol)

6. Glutamate-5-semialdehyde dehydrogenase, reversible, EC 1.2.1.41
   L-Glutamate 5-phosphate + H+ + NADPH <=> L-Glutamate 5-semialdehyde + NADP+ + phosphate  (cytosol)
   Genes: 1266066.3.1363.peg

7. glutamate 5-kinase, EC 2.7.2.11
   ATP + L-glutamate => ADP + L-Glutamate 5-phosphate  (cytosol)
   Genes: 1266066.3.1362.peg

8. Arginine deiminase, EC 3.5.3.6
   L-arginine + H2O => L-citrulline + Ammonium  (cytosol)
   Genes: (GBS90503_RS03245 or WP_000194843.1) or (GBS90503_RS03245 or WP_000194843.1)

9. Carbamate kinase, EC 2.7.2.2
   ATP + CO2 + Ammonium <=> ADP + Carbamoyl phosphate + 2 H+  (cytosol)
   Genes: WP_001074361.1 or GBS90503_RS03230 or GBS90503_RS03395 or arcC [WP_000237847.1]

10. N-acetylornithine carbamoyltransferase, EC 2.1.3.9
   N(2)-acetyl-L-ornithine + Carbamoyl phosphate => N-Acetyl-L-citrulline + phosphate  (cytosol)
   Genes: GBS90503_RS05250 or WP_001931306.1 or WP_000141864.1

11. Creatinine iminohydrolase
   creatinine + H2O + H+ <=> N-Methylhydantoin + Ammonium  (cytosol)
   Genes: GBS90503_RS05515

12. L-Erythro-4-Hydroxyglutamate:2-Oxoglutarate Aminotransferase, EC 2.6.1.1
   2-Oxoglutarate + erythro-4-hydroxy-L-glutamate(1-) => 4-hydroxy-2-oxoglutarate(2-) + L-glutamate  (cytosol)
   Genes: GBS90503_RS08960 or WP_000221829.1

13. 2-dehydro-3-deoxy-phosphogluconate aldolase, EC 4.1.2.14
   4-hydroxy-2-oxoglutarate(2-) <=> glyoxylate + Pyruvate  (cytosol)
   Genes: (GBS90503_RS04685 and GBS90503_RS04685) or GBS90503_RS04685

14. gamma-glutamyl-gamma aminobutyric acid dehydrogenase, EC 1.2.1.-
   gamma-glutamyl-gamma-butyraldehyde + H2O + NADP+ <=> gamma-glutamyl-gamma aminobutyric acid + 2 H+ + NADPH  (cytosol)
   Genes: WP_000542456.1 or GBS90503_RS03655

15. Gamma-glutamyl-gamma aminobutyric acid dehydrogenase, NAD, EC 1.2.1.-
   gamma-glutamyl-gamma-butyraldehyde + H2O + NAD+ <=> gamma-glutamyl-gamma aminobutyric acid + 2 H+ + NADH  (cytosol)
   Genes: GBS90503_RS03655 or WP_000542456.1

16. methylthioadenosine nucleosidase, EC 3.2.2.16
   5-Methylthioadenosine + H2O => 5-Methylthio-D-ribose + Adenine  (cytosol)
   Genes: GBS90503_RS05660 and GBS90503_RS05660

17. L-ProlineNADP+ 5-oxidoreductase, EC 1.5.1.2
   NADP+ + L-proline <=> 1-Pyrroline-5-carboxylate + 2 H+ + NADPH  (cytosol)
   Genes: WP_001884208.1 or GBS90503_RS06330

18. L-ProlineNAD+ 5-Oxidoreductase, EC 1.5.1.2, 1.5.99.8
   NAD+ + L-proline => 1-Pyrroline-5-carboxylate + 2 H+ + NADH  (cytosol)
   Genes: GBS90503_RS06330 or WP_001884208.1

19. Succinylarginine dihydrolase, EC 2.6.1.69
   2 H2O + 2 H+ + N2-Succinyl-L-arginine => CO2 + 2 Ammonium + N2-Succinyl-L-ornithine  (cytosol)
   Genes: WP_000194843.1 or GBS90503_RS03245

Subsystem: Arginine and proline metabolism